AGORA2 Staphylococcus epidermidis NIH051475: Cholesterol metabolism
Organism: Staphylococcus epidermidis NIH051475
4 reactions and 4 genes.

1. Dimethylallyltranstransferase, EC 2.5.1.1
   Dimethylallyl diphosphate + Isopentenyl diphosphate → Geranyl diphosphate + Diphosphate  (cytosol)
   Genes: unknown genes and HMPREF1385_RS07215 and unknown gene

2. Geranyltranstransferase, EC 2.5.1.10
   Geranyl diphosphate + Isopentenyl diphosphate → Farnesyl diphosphate + Diphosphate  (cytosol)
   Genes: (unknown gene and HMPREF1385_RS07215 and unknown genes or HMPREF1385_RS07215

3. Farnesyltranstransferase, EC 2.5.1.29
   Farnesyl diphosphate + Isopentenyl diphosphate → 2-trans,6-trans,10-trans-geranylgeranyl diphosphate(3-) + Diphosphate  (cytosol)
   Genes: HMPREF1385_RS07415 or HMPREF1385_RS07405

4. Farnesyltranstransferase (Trans, Trans, Cis-Geranylgeranyl Diphosphate-Generating), EC 2.5.1.-
   Farnesyl diphosphate + Isopentenyl diphosphate → Diphosphate + trans,trans,cis-Geranylgeranyl diphosphate  (cytosol)
   Genes: HMPREF1385_RS08470